AGORA2 Streptococcus mutans GS 5: Pyrimidine synthesis
Organism: Streptococcus mutans GS 5
22 reactions and 16 genes.

- 2 ATP + L-glutamine + H2O + Bicarbonate -> 2 ADP + Carbamoyl phosphate + L-glutamate + 2 H+ + phosphate in the cytosol. Carbamoyl-Phosphate Synthase (Glutamine-Hydrolysing) (EC 6.3.5.5), encoded by 1198676.3.783_4.peg or 1198676.3.784_1.peg. Rhea 18636; KEGG R00575; MetaNetX MNXR96485.
- L-aspartate + Carbamoyl phosphate -> N-Carbamoyl-L-aspartate + H+ + phosphate in the cytosol. aspartate carbamoyltransferase (EC 2.1.3.2), encoded by 1198676.3.782_5.peg. Rhea 20016; KEGG R01397; MetaNetX MNXR96080.
- (S)-dihydroorotate + H2O <-> N-Carbamoyl-L-aspartate + H+ in the cytosol. Dihydroorotase (EC 3.5.2.3), encoded by 1198676.3.1097_6.peg. Rhea 24299; KEGG R01993; MetaNetX MNXR97428.
- ATP + L-glutamine + H2O + UTP -> ADP + CTP + L-glutamate + 2 H+ + phosphate in the cytosol. CTP Synthase (Glutamine) (EC 6.3.4.2), encoded by 1198676.3.80_19.peg. Rhea 26429; KEGG R00573; MetaNetX MNXR96945.
- (S)-dihydroorotate + Fumarate -> Orotate + Succinate in the cytosol. Fumarate dependent DHORD (EC 1.3.98.1), encoded by 1198676.3.530_9.peg.
- Orotate + 5-Phospho-alpha-D-ribose 1-diphosphate -> Orotidine 5-phosphate + Diphosphate in the cytosol. Orotidine-5-phosphate pyrophosphate phosphoribosyltransferase (EC 2.4.2.10), encoded by 1198676.3.1104_13.peg. MetaNetX MNXR69599.
- H+ + Orotidine 5-phosphate -> CO2 + UMP in the cytosol. Orotidine-5-Phosphate Decarboxylase (EC 4.1.1.23), encoded by 1198676.3.1105_14.peg. Rhea 11599; KEGG R00965; MetaNetX MNXR102190.
- ATP + Uridine -> ADP + H+ + UMP in the cytosol. Uridine Kinase (ATP:Uridine) (EC 2.7.1.213, 2.7.1.48), encoded by SMUGS5_RS06210 or WP_002279578.1. KEGG R00964; MetaNetX MNXR105162.
- Cytidine + dCTP -> CMP + dCDP + H+ in the cytosol. cytidine kinase (dCTP:Cytidine) (EC 2.7.1.48), encoded by SMUGS5_RS06210. MetaNetX MNXR73903.
- Cytidine + dUTP -> CMP + dUDP + H+ in the cytosol. cytidine kinase (dUTP:Cytidine) (EC 2.7.1.48), encoded by SMUGS5_RS06210. MetaNetX MNXR73904.
- Cytidine + dATP -> CMP + dADP + H+ in the cytosol. cytidine kinase (dATP:Cytidine) (EC 2.7.1.48), encoded by SMUGS5_RS06210. MetaNetX MNXR59265.
- Cytidine + dGTP -> CMP + dGDP + H+ in the cytosol. cytidine kinase (dGTP:Cytidine) (EC 2.7.1.48), encoded by SMUGS5_RS06210. MetaNetX MNXR73843.
- Cytidine + dTTP -> CMP + dTDP + H+ in the cytosol. cytidine kinase (dTTP:Cytidine) (EC 2.7.1.48), encoded by SMUGS5_RS06210. MetaNetX MNXR73844.
- GTP + Uridine -> GDP + H+ + UMP in the cytosol. uridine kinase (GTP:Uridine) (EC 2.7.1.48), encoded by SMUGS5_RS06210 or WP_002279578.1. KEGG R00968; MetaNetX MNXR105163.
- ITP(3-) + Uridine -> H+ + IDP(3-) + UMP in the cytosol. uridine kinase (ITP:Uridine) (EC 2.7.1.48), encoded by SMUGS5_RS06210 or WP_002279578.1. KEGG R00970; MetaNetX MNXR105164.
- Uridine + UTP -> H+ + UDP + UMP in the cytosol. uridine kinase (UTP:Uridine) (EC 2.7.1.48), encoded by SMUGS5_RS06210. MetaNetX MNXR73712.
- dCTP + Uridine -> dCDP + H+ + UMP in the cytosol. uridine kinase (dCTP:Uridine) (EC 2.7.1.48), encoded by SMUGS5_RS06210. MetaNetX MNXR73895.
- dUTP + Uridine -> dUDP + H+ + UMP in the cytosol. uridine kinase (dUTP:Uridine) (EC 2.7.1.48), encoded by SMUGS5_RS06210. MetaNetX MNXR73896.
- dATP + Uridine -> dADP + H+ + UMP in the cytosol. uridine kinase (dATP:Uridine) (EC 2.7.1.48), encoded by SMUGS5_RS06210. MetaNetX MNXR59266.
- dGTP + Uridine -> dGDP + H+ + UMP in the cytosol. uridine kinase (dGTP:Uridine) (EC 2.7.1.48), encoded by SMUGS5_RS06210. MetaNetX MNXR73814.
- dTTP + Uridine -> dTDP + H+ + UMP in the cytosol. uridine kinase (dTTP:Uridine) (EC 2.7.1.48), encoded by SMUGS5_RS06210. MetaNetX MNXR73845.
- alpha-D-Ribose 5-phosphate + uracil <-> H2O + Pseudouridine 5-phosphate in the cytosol. yUMP synthetase (EC 4.2.1.70), encoded by (SMUGS5_RS05130 and SMUGS5_RS00445) or unknown genes and SMUGS5_RS03865 and SMUGS5_RS02890 and (SMUGS5_RS07715 or WP_002262563.1) and unknown gene). MetaNetX MNXR70083.